L_lactis_310 (DriesClose/Validation-PaRMMoSaHN): cyanide degradation
Organism: an organism or community that the file does not name
3 reactions and 1 gene.

reaction | equation | compartment | EC | gene rule | PMID
rxn02041_c0: Cysteine hydrogen-sulfide-lyase (adding HCN) | HCN + Cysteine <-> H+ + H2S + L-3-Cyanoalanine | cytosol | 4.4.1.9 | MAHDIM_02975 | -
rxn02516_c0: L-cysteine hydrogen-sulfide-lyase (adding HCN) | L-Cysteine + HCN -> H+ + H2S + L-3-Cyanoalanine | cytosol | 4.4.1.9 | MAHDIM_02975 | -
rxn15370_c0: Cysteine hydrogen-sulfide-lyase (adding HCN) | HCN + D-Cysteine -> H+ + H2S + L-3-Cyanoalanine | cytosol | 4.4.1.9 | MAHDIM_02975 | -